Organism: Mus musculus
Category: Metabolite Pathway / Metabolic
Propagated by homology from PW042849

Summary:
A triglyceride (TG, triacylglycerol, TAG, or triacylglyceride) is an ester derived from glycerol and three fatty acids. Triglycerides are the main constituents of body fat in humans and other animals, as well as vegetable fat. They are also present in the blood to enable the bidirectional transference of adipose fat and blood glucose from the liver, and are a major component of human skin oils. (Wikipedia) De novo biosynthesis of triglycerides is also known as the phosphatidic acid pathway, and it is mainly associated with the liver and adipose tissue. All membrane-localized enzymes are coloured dark green in the image. First, dihydroxyacetone phosphate (or glycerone phosphate) from glycolysis is used by the cytosolic enzyme glycerol-3-phosphate dehydrogenase [NAD(+)] to synthesize sn-glycerol 3-phosphate. Second, the mitochondrial outer membrane enzyme glycerol-3-phosphate acyltransferase esterifies an acyl-group to the sn-1 position of sn-glycerol 3-phosphate to form 1-acyl-sn-glycerol 3-phosphate (lysophosphatidic acid or LPA). The next three steps are localized to the endoplasmic reticulum membrane. The enzyme 1-acyl-sn-glycerol-3-phosphate acyltransferase converts LPA into phosphatidic acid (1,2-diacyl-sn-glycerol 3-phosphate) by esterifying an acyl-group to the sn-2 position of the glycerol backbone. Next, magnesium-dependent phosphatidate phosphatase catalyzes the conversion of phosphatidic acid into diacylglycerol. Last, the enzyme diacylglycerol O-acyltransferase synthesizes triacylglycerol from diacylglycerol and a fatty acyl-CoA.

Proteins:
Glycerol-3-phosphate dehydrogenase [NAD(+)], cytoplasmic (Gpd1, P13707)

Metabolites:
Coenzyme A; DG(i-22:0/8:0/0:0); Dihydroxyacetone phosphate; Glycerol 3-phosphate; Hydrogen Ion; Isodocosanoyl-CoA; Isododecanoyl-CoA; LysoPA(i-22:0/0:0); NAD; NADH; Octanoyl-CoA; PA(i-22:0/8:0); Phosphate; TG(i-22:0/8:0/i-12:0); Water

Reactions among these elements:
1. Dihydroxyacetone phosphate + NADH => Glycerol 3-phosphate + NAD; catalysed by Glycerol-3-phosphate dehydrogenase [NAD(+)], cytoplasmic (Gpd1)
2. Isodocosanoyl-CoA + Glycerol 3-phosphate => Coenzyme A + LysoPA(i-22:0/0:0); catalysed by Glycerol-3-phosphate acyltransferase (Gpam)
3. LysoPA(i-22:0/0:0) + Octanoyl-CoA => Coenzyme A + PA(i-22:0/8:0); catalysed by 1-Acyl-sn-glycerol-3-phosphate acyltransferase
4. PA(i-22:0/8:0) + Water => DG(i-22:0/8:0/0:0) + Phosphate; catalysed by Phosphatidate phosphatase
5. DG(i-22:0/8:0/0:0) + Isododecanoyl-CoA => TG(i-22:0/8:0/i-12:0) + Coenzyme A; catalysed by Diacylglycerol O-acyltransferase

References:
PMID 3027100, PMID 3755721, PMID 3015943, PMID 1721057, PMID 16682971, PMID 16141072, PMID 9299423, PMID 14656967, PMID 15367102, PMID 11792863, PMID 11138012, PMID 9789033

Pathway: De Novo Triacylglycerol Biosynthesis TG(i-22:0/8:0/i-12:0) (SMP0149008, PW150677)